# Fatty acid degradation - Anabaena sp. YBS01
KEGG pathway ann00071
Organism: Anabaena sp. YBS01 (Prokaryotes > Bacteria > Cyanobacteriota > Anabaena)
Projected from a reference pathway through KEGG orthologs, so not all of it need apply to this organism.
Only part of this genome's gene assignments is listed here.
Class: Metabolism > Lipid metabolism

[Reactions]
  Primary alcohol <=> Aldehyde. Primary alcohol + NAD+ <=> Aldehyde + NADH + H+ (R00623, EC 1.1.1.1). Catalysed by alcohol dehydrogenase, propanol-preferring: EH233_03805.
  Aldehyde <=> Fatty acid. Aldehyde + NAD+ + H2O <=> Fatty acid + NADH + H+ (R00631, EC 1.2.1.3). Catalysed by aldehyde dehydrogenase (NAD+): EH233_11150.
